One subsystem of Generated by homology with MetaCyc database (JunGeng/Microbiota-D3), a genome-scale metabolic model of Parasutterella excrementihominis YIT 11859: 8 reactions and 9 genes.

1. 2,3-bisphosphoglycerate-dependent phosphoglycerate mutase, EC 5.4.2.11
   2-phospho-D-glycerate <-> 3-phospho-D-glycerate  (system)
   Genes: gpmA [WP_008810259.1] or WP_050789293.1

2. phosphoglycerate kinase;3-phosphoglycerate kinase, EC 2.7.2.3
   ATP + 3-phospho-D-glycerate <-> ADP + 3-phospho-D-glyceroyl-phosphate  (system)
   Genes: HMPREF9439_RS03105 [WP_008810668.1]

3. glyceraldehyde-3-phosphate dehydrogenase;NAD-dependent glyceraldehyde-3-phosphate dehydrogenase;NAD+-dependent glyceraldehyde-3-phosphate dehydrogenase;glyceraldehyde 3-phosphate dehydrogenase, EC 1.2.1.12
   D-glyceraldehyde 3-phosphate + NAD+ + phosphate <-> 3-phospho-D-glyceroyl-phosphate + NADH + H+  (system)
   Genes: gap [WP_008810667.1]

4. fructose-1,6-bisphosphatase;fructose 1,6-bisphosphatase;fructose-1,6-biphosphate phosphatase, EC 3.1.3.11
   beta-D-fructose 1,6-bisphosphate + H2O -> beta-D-fructofuranose 6-phosphate + phosphate  (system)
   Genes: HMPREF9439_RS02965 [WP_008863663.1]

5. phosphohexose isomerase;phosphoglucose isomerase;glucose-6-phosphate isomerase;Glucose-6-phosphate isomerase;glucose 6-phosphate isomerase, EC 5.3.1.9
   D-glucose-6-phosphate <-> beta-D-fructofuranose 6-phosphate  (system)
   Genes: pgi [WP_008811436.1]

6. enolase;phosphoglycerate enolase;phosphopyruvate hydratase, EC 4.2.1.11
   2-phospho-D-glycerate <-> phosphoenolpyruvate + H2O  (system)
   Genes: eno [WP_008811773.1]

7. phosphoenolpyruvate synthetase;pyruvate, water dikinase, EC 2.7.9.2
   ATP + pyruvate + H2O <-> AMP + phosphoenolpyruvate + 2 H+ + phosphate  (system)
   Genes: ppsA [WP_008812026.1]

8. triose phosphate isomerase;D-glyceraldehyde-3-phosphate aldose-ketose-isomerase;triosephosphate isomerase;triose-phosphate isomerase, EC 5.3.1.1
   D-glyceraldehyde 3-phosphate <-> glycerone phosphate  (system)
   Genes: tpiA [WP_008864725.1]

Subsystem: glycolysis I (from glucose 6-phosphate)